# Nucleotide metabolism - Bacillus thuringiensis serovar kurstaki YBT-1520
KEGG pathway bthr01232
Organism: Bacillus thuringiensis serovar kurstaki YBT-1520 (Prokaryotes > Bacteria > Bacilli > Bacillus)
Derived from the reference map by orthology, which does not show that the pathway is active here.
Only part of this genome's gene assignments is listed here.
Class: Pathway map

Deoxyribonucleotide biosynthesis, ADP/GDP/CDP/UDP => dATP/dGTP/dCTP/dUTP (module M00053, complete in this genome)
1. ADP => dADP. dADP + Thioredoxin disulfide + H2O <=> Thioredoxin + ADP (R02017, EC 1.17.4.1). Catalysed by ribonucleoside-diphosphate reductase alpha chain: YBT1520_07865; ribonucleoside-diphosphate reductase beta chain: nrdF (YBT1520_07870).
2. dADP <=> dATP. ATP + dADP <=> ADP + dATP (R01137, EC 2.7.4.6). Catalysed by nucleoside-diphosphate kinase: ndk (YBT1520_08680).
3. New starting compound: GDP => dGDP. dGDP + Thioredoxin disulfide + H2O <=> GDP + Thioredoxin (R02019, EC 1.17.4.1). Catalysed by ribonucleoside-diphosphate reductase alpha chain: YBT1520_07865; ribonucleoside-diphosphate reductase beta chain: nrdF.
4. dGDP <=> dGTP. ATP + dGDP <=> ADP + dGTP (R01857, EC 2.7.4.6). Catalysed by nucleoside-diphosphate kinase: ndk.
5. New starting compound: CDP => dCDP. dCDP + Thioredoxin disulfide + H2O <=> Thioredoxin + CDP (R02024, EC 1.17.4.1). Catalysed by ribonucleoside-diphosphate reductase alpha chain: YBT1520_07865; ribonucleoside-diphosphate reductase beta chain: nrdF.
6. dCDP <=> dCTP. ATP + dCDP <=> ADP + dCTP (R02326, EC 2.7.4.6). Catalysed by nucleoside-diphosphate kinase: ndk.
7. New starting compound: UDP <=> dUDP. dUDP + Thioredoxin disulfide + H2O <=> Thioredoxin + UDP (R02018, EC 1.17.4.1). Catalysed by ribonucleoside-diphosphate reductase alpha chain: YBT1520_07865; ribonucleoside-diphosphate reductase beta chain: nrdF.
8. dUDP <=> dUTP. ATP + dUDP <=> ADP + dUTP (R02331, EC 2.7.4.6). Catalysed by nucleoside-diphosphate kinase: ndk.

Guanine ribonucleotide biosynthesis, IMP => GDP,GTP (module M00050, complete in this genome)
1. IMP => Xanthosine 5'-phosphate. IMP + NAD+ + H2O <=> Xanthosine 5'-phosphate + NADH + H+ (R01130, EC 1.1.1.205). Catalysed by IMP dehydrogenase: YBT1520_00040.
2. Xanthosine 5'-phosphate => GMP. ATP + Xanthosine 5'-phosphate + Ammonia <=> AMP + Diphosphate + GMP (R01230, EC 6.3.5.2). Catalysed by GMP synthase (glutamine-hydrolysing): guaA (YBT1520_01340). Alternatively: ATP + Xanthosine 5'-phosphate + L-Glutamine + H2O <=> AMP + Diphosphate + GMP + L-Glutamate (R01231, EC 6.3.5.2). Catalysed by GMP synthase (glutamine-hydrolysing): guaA.
3. GMP <=> GDP. ATP + GMP <=> ADP + GDP (R00332, EC 2.7.4.8). Catalysed by guanylate kinase: gmk (YBT1520_20570).
4. GDP <=> GTP. ATP + GDP <=> ADP + GTP (R00330, EC 2.7.4.6). Catalysed by nucleoside-diphosphate kinase: ndk.

Pyrimidine ribonucleotide biosynthesis, UMP => UDP/UTP,CDP/CTP (module M00052, complete in this genome)
1. UMP <=> UDP. ATP + UMP <=> ADP + UDP (R00158, EC 2.7.4.22). Catalysed by uridylate kinase: pyrH (YBT1520_09860), pyrH (YBT1520_20310).
2. UDP <=> UTP. ATP + UDP <=> ADP + UTP (R00156, EC 2.7.4.6). Catalysed by nucleoside-diphosphate kinase: ndk.
3. UTP => CTP. ATP + UTP + Ammonia <=> ADP + Orthophosphate + CTP (R00571, EC 6.3.4.2). Catalysed by CTP synthase: pyrG (YBT1520_28460). Alternatively: ATP + UTP + L-Glutamine + H2O <=> ADP + Orthophosphate + CTP + L-Glutamate (R00573, EC 6.3.4.2). Catalysed by CTP synthase: pyrG.
4. CTP <=> CDP. ATP + CDP <=> ADP + CTP (R00570, EC 2.7.4.6). Catalysed by nucleoside-diphosphate kinase: ndk.

Adenine ribonucleotide biosynthesis, IMP => ADP,ATP (module M00049, complete in this genome)
1. IMP => N6-(1,2-Dicarboxyethyl)-AMP. GTP + IMP + L-Aspartate <=> GDP + Orthophosphate + N6-(1,2-Dicarboxyethyl)-AMP (R01135, EC 6.3.4.4). Catalysed by adenylosuccinate synthase: YBT1520_29160.
2. N6-(1,2-Dicarboxyethyl)-AMP => AMP. N6-(1,2-Dicarboxyethyl)-AMP <=> Fumarate + AMP (R01083, EC 4.3.2.2). Catalysed by adenylosuccinate lyase: YBT1520_01990.
3. AMP <=> ADP. ATP + AMP <=> 2 ADP (R00127, EC 2.7.4.3). Catalysed by adenylate kinase: adk (YBT1520_00640).
4. ADP <=> ATP. ATP + NDP <=> ADP + Nucleoside triphosphate (R00331, EC 2.7.4.6). Catalysed by nucleoside-diphosphate kinase: ndk.

Pyrimidine deoxyribonucleotide biosynthesis, UDP => dTTP (module M00938, partly present)
1. UDP <=> dUDP. Reaction R02018 (YBT1520_07865, nrdF), as in step 7 of module M00053.
2. dUDP <=> dUTP. Reaction R02331 (ndk), as in step 8 of module M00053.
3. dUTP => dUMP. Reaction R02100.
4. dUMP => dTMP. dUMP + 5,10-Methylenetetrahydrofolate <=> Dihydrofolate + dTMP (R02101, EC 2.1.1.45). Catalysed by thymidylate synthase: thyA (YBT1520_12105).
5. dTMP => dTDP. ATP + dTMP <=> ADP + dTDP (R02094, EC 2.7.4.9). Catalysed by dTMP kinase: tmk (YBT1520_00125).
6. dTDP <=> dTTP. ATP + dTDP <=> ADP + dTTP (R02093, EC 2.7.4.6). Catalysed by nucleoside-diphosphate kinase: ndk.

Adenine ribonucleotide degradation, AMP => Urate (module M00958, partly present)
1. AMP => IMP. Reaction R00181.
2. IMP => Inosine. IMP + H2O <=> Inosine + Orthophosphate (R01126, EC 3.1.3.5). Catalysed by 5'-nucleotidase: YBT1520_19655, YBT1520_21825, YBT1520_26480; 5'-nucleotidase / UDP-sugar diphosphatase: YBT1520_13990.
3. From the substrate of step 1: AMP => Adenosine. AMP + H2O <=> Adenosine + Orthophosphate (R00183, EC 3.1.3.5). Catalysed by 5'-nucleotidase: YBT1520_19655, YBT1520_21825, YBT1520_26480; 5'-nucleotidase / UDP-sugar diphosphatase: YBT1520_13990.
4. Adenosine => Inosine. Adenosine + H2O <=> Inosine + Ammonia (R01560, EC 3.5.4.4). Catalysed by purine-nucleoside/S-methyl-5'-thioadenosine phosphorylase / adenosine deaminase: YBT1520_20720.
5. Inosine <=> Hypoxanthine. Inosine + Orthophosphate <=> Hypoxanthine + alpha-D-Ribose 1-phosphate (R01863, EC 2.4.2.1). Catalysed by purine-nucleoside phosphorylase: deoD (YBT1520_08420); purine-nucleoside/S-methyl-5'-thioadenosine phosphorylase / adenosine deaminase: YBT1520_20720.
6. Hypoxanthine => Xanthine. Reaction R01768 or R01769.
7. Xanthine => Urate. Reaction R02103 or R02107.

Guanine ribonucleotide degradation, GMP => Urate (module M00959, partly present)
1. GMP => Guanosine. GMP + H2O <=> Guanosine + Orthophosphate (R01227, EC 3.1.3.5). Catalysed by 5'-nucleotidase: YBT1520_19655, YBT1520_21825, YBT1520_26480; 5'-nucleotidase / UDP-sugar diphosphatase: YBT1520_13990.
2. Guanosine <=> Guanine. Guanosine + Orthophosphate <=> Guanine + alpha-D-Ribose 1-phosphate (R02147, EC 2.4.2.1). Catalysed by purine-nucleoside phosphorylase: deoD; purine-nucleoside/S-methyl-5'-thioadenosine phosphorylase / adenosine deaminase: YBT1520_20720.
3. Guanine => Xanthine. Reaction R01676.
4. Xanthine => Urate. Reaction R02103 or R02107.

Further reactions
* Adenine <=> AMP. AMP + Diphosphate <=> Adenine + 5-Phospho-alpha-D-ribose 1-diphosphate (R00190, EC 2.4.2.7). Catalysed by adenine phosphoribosyltransferase: YBT1520_23390.
* Adenine => Hypoxanthine. Adenine + H2O <=> Hypoxanthine + Ammonia (R01244, EC 3.5.4.2). Catalysed by adenine deaminase: YBT1520_14515.
* Hypoxanthine => IMP. IMP + Diphosphate <=> Hypoxanthine + 5-Phospho-alpha-D-ribose 1-diphosphate (R01132, EC 2.4.2.8). Catalysed by hypoxanthine phosphoribosyltransferase: YBT1520_25420.
* Deoxyguanosine => dGMP. ATP + Deoxyguanosine <=> ADP + dGMP (R01967, EC 2.7.1.113). Catalysed by deoxyguanosine kinase: YBT1520_00075.
* dGMP => Deoxyguanosine. dGMP + H2O <=> Deoxyguanosine + Orthophosphate (R01968, EC 3.1.3.5). Catalysed by 5'-nucleotidase: YBT1520_19655, YBT1520_21825, YBT1520_26480; 5'-nucleotidase / UDP-sugar diphosphatase: YBT1520_13990.
* Deoxyguanosine <=> Guanine. Deoxyguanosine + Orthophosphate <=> Guanine + 2-Deoxy-D-ribose 1-phosphate (R01969, EC 2.4.2.1). Catalysed by purine-nucleoside phosphorylase: deoD.
* Guanine => GMP. GMP + Diphosphate <=> Guanine + 5-Phospho-alpha-D-ribose 1-diphosphate (R01229, EC 2.4.2.22, 2.4.2.8). Catalysed by hypoxanthine phosphoribosyltransferase: YBT1520_25420; xanthine phosphoribosyltransferase: YBT1520_08960.
* dGMP <=> dGDP. ATP + dGMP <=> ADP + dGDP (R02090, EC 2.7.4.8). Catalysed by guanylate kinase: gmk.
* Uracil => UMP. UMP + Diphosphate <=> Uracil + 5-Phospho-alpha-D-ribose 1-diphosphate (R00966, EC 2.4.2.9). Catalysed by uracil phosphoribosyltransferase: upp (YBT1520_28325); pyrimidine operon attenuation protein / uracil phosphoribosyltransferase: YBT1520_20670.
* UMP => Uridine. UMP + H2O <=> Uridine + Orthophosphate (R00963, EC 3.1.3.5). Catalysed by 5'-nucleotidase: YBT1520_19655, YBT1520_21825, YBT1520_26480; 5'-nucleotidase / UDP-sugar diphosphatase: YBT1520_13990.
* Uridine => UMP. ATP + Uridine <=> ADP + UMP (R00964, EC 2.7.1.48). Catalysed by uridine kinase: YBT1520_14330, YBT1520_14650, YBT1520_17080, YBT1520_23255.
* Uridine => UMP. GTP + Uridine <=> GDP + UMP (R00968, EC 2.7.1.48). Catalysed by uridine kinase: YBT1520_14330, YBT1520_14650, YBT1520_17080, YBT1520_23255.
* Uridine <=> Uracil. Uridine + Orthophosphate <=> Uracil + alpha-D-Ribose 1-phosphate (R01876, EC 2.4.2.2). Catalysed by pyrimidine-nucleoside phosphorylase: YBT1520_10270, YBT1520_21750.
* CMP => Cytidine. CMP + H2O <=> Cytidine + Orthophosphate (R00511, EC 3.1.3.5). Catalysed by 5'-nucleotidase: YBT1520_19655, YBT1520_21825, YBT1520_26480; 5'-nucleotidase / UDP-sugar diphosphatase: YBT1520_13990.
* Cytidine => CMP. ATP + Cytidine <=> ADP + CMP (R00513, EC 2.7.1.48). Catalysed by uridine kinase: YBT1520_14330, YBT1520_14650, YBT1520_17080, YBT1520_23255.
* CMP <=> CDP. ATP + CMP <=> ADP + CDP (R00512, EC 2.7.4.25). Catalysed by CMP/dCMP kinase: cmk (YBT1520_08590).
* Cytidine => CMP. GTP + Cytidine <=> GDP + CMP (R00517, EC 2.7.1.48). Catalysed by uridine kinase: YBT1520_14330, YBT1520_14650, YBT1520_17080, YBT1520_23255.
* Cytidine => Uridine. Cytidine + H2O <=> Uridine + Ammonia (R01878, EC 3.5.4.5). Catalysed by cytidine deaminase: YBT1520_10280, YBT1520_22850.
* Cytidine <=> Cytosine. Cytidine + Orthophosphate <=> Cytosine + alpha-D-Ribose 1-phosphate (R02296, EC 2.4.2.2). Catalysed by pyrimidine-nucleoside phosphorylase: YBT1520_10270, YBT1520_21750.
* dCMP => dUMP. dCMP + H2O <=> dUMP + Ammonia (R01663, EC 3.5.4.12). Catalysed by dCMP deaminase: YBT1520_22975.
* dUMP => dUDP. ATP + dUMP <=> ADP + dUDP (R02098, EC 2.7.4.9). Catalysed by dTMP kinase: tmk.
* dUMP => Deoxyuridine. dUMP + H2O <=> Deoxyuridine + Orthophosphate (R02102, EC 3.1.3.5). Catalysed by 5'-nucleotidase: YBT1520_19655, YBT1520_21825, YBT1520_26480; 5'-nucleotidase / UDP-sugar diphosphatase: YBT1520_13990.
* Deoxyuridine => dUMP. ATP + Deoxyuridine <=> ADP + dUMP (R02099, EC 2.7.1.21). Catalysed by thymidine kinase: YBT1520_28405.
* dCMP => Deoxycytidine. dCMP + H2O <=> Deoxycytidine + Orthophosphate (R01664, EC 3.1.3.5). Catalysed by 5'-nucleotidase: YBT1520_19655, YBT1520_21825, YBT1520_26480; 5'-nucleotidase / UDP-sugar diphosphatase: YBT1520_13990.
* Deoxycytidine => dCMP. ATP + Deoxycytidine <=> ADP + dCMP (R01666, EC 2.7.1.74). Catalysed by deoxyadenosine/deoxycytidine kinase: YBT1520_00070.
* dCMP <=> dCDP. ATP + dCMP <=> ADP + dCDP (R01665, EC 2.7.4.25). Catalysed by CMP/dCMP kinase: cmk.
* Deoxycytidine => Deoxyuridine. Deoxycytidine + H2O <=> Deoxyuridine + Ammonia (R02485, EC 3.5.4.5). Catalysed by cytidine deaminase: YBT1520_10280, YBT1520_22850.
* dTMP => Thymidine. dTMP + H2O <=> Thymidine + Orthophosphate (R01569, EC 3.1.3.5). Catalysed by 5'-nucleotidase: YBT1520_19655, YBT1520_21825, YBT1520_26480; 5'-nucleotidase / UDP-sugar diphosphatase: YBT1520_13990.
* Thymidine => dTMP. ATP + Thymidine <=> ADP + dTMP (R01567, EC 2.7.1.21). Catalysed by thymidine kinase: YBT1520_28405.
* Thymidine <=> Thymine. Thymidine + Orthophosphate <=> Thymine + 2-Deoxy-D-ribose 1-phosphate (R01570, EC 2.4.2.2). Catalysed by pyrimidine-nucleoside phosphorylase: YBT1520_10270, YBT1520_21750.
* dTTP => dTMP. dTTP + H2O <=> dTMP + Diphosphate (R11323, EC 3.6.1.-). Catalysed by nucleoside triphosphate pyrophosphatase: YBT1520_23625.
* Adenosine <=> Adenine. Adenosine + Orthophosphate <=> Adenine + alpha-D-Ribose 1-phosphate (R01561, EC 2.4.2.1). Catalysed by purine-nucleoside phosphorylase: deoD; purine-nucleoside/S-methyl-5'-thioadenosine phosphorylase / adenosine deaminase: YBT1520_20720.
* Xanthine => Xanthosine 5'-phosphate. Xanthosine 5'-phosphate + Diphosphate <=> Xanthine + 5-Phospho-alpha-D-ribose 1-diphosphate (R02142, EC 2.4.2.22, 2.4.2.8). Catalysed by hypoxanthine phosphoribosyltransferase: YBT1520_25420; xanthine phosphoribosyltransferase: YBT1520_08960.
* Xanthosine 5'-phosphate => Xanthosine. Xanthosine 5'-phosphate + H2O <=> Xanthosine + Orthophosphate (R02719, EC 3.1.3.5). Catalysed by 5'-nucleotidase: YBT1520_19655, YBT1520_21825, YBT1520_26480; 5'-nucleotidase / UDP-sugar diphosphatase: YBT1520_13990.
* Xanthosine <=> Xanthine. Xanthosine + Orthophosphate <=> Xanthine + alpha-D-Ribose 1-phosphate (R02297, EC 2.4.2.1). Catalysed by purine-nucleoside phosphorylase: deoD.
* ATP => dATP. ATP + Formate <=> dATP + CO2 + H2O (R11634, EC 1.1.98.6). Catalysed by ribonucleoside-triphosphate reductase (formate): YBT1520_19155.
* GTP => dGTP. GTP + Formate <=> dGTP + CO2 + H2O (R11633, EC 1.1.98.6). Catalysed by ribonucleoside-triphosphate reductase (formate): YBT1520_19155.
* UTP => UMP. UTP + H2O <=> UMP + Diphosphate (R00662, EC 3.6.1.-). Catalysed by nucleoside triphosphate pyrophosphatase: YBT1520_23625.
* UTP => dUTP. UTP + Formate <=> dUTP + CO2 + H2O (R11635, EC 1.1.98.6). Catalysed by ribonucleoside-triphosphate reductase (formate): YBT1520_19155.
* CTP => CMP. CTP + H2O <=> CMP + Diphosphate (R00515, EC 3.6.1.-). Catalysed by nucleoside triphosphate pyrophosphatase: YBT1520_23625.
* CTP => dCTP. CTP + Formate <=> dCTP + CO2 + H2O (R11636, EC 1.1.98.6). Catalysed by ribonucleoside-triphosphate reductase (formate): YBT1520_19155.
* dIDP <=> dITP. ATP + dIDP <=> ADP + dITP (R03530, EC 2.7.4.6). Catalysed by nucleoside-diphosphate kinase: ndk.
* 2'-Deoxyinosine 5'-phosphate => Deoxyinosine. 2'-Deoxyinosine 5'-phosphate + H2O <=> Deoxyinosine + Orthophosphate (R12958, EC 3.1.3.5). Catalysed by 5'-nucleotidase: YBT1520_19655, YBT1520_21825, YBT1520_26480; 5'-nucleotidase / UDP-sugar diphosphatase: YBT1520_13990.
* Deoxyinosine <=> Hypoxanthine. Deoxyinosine + Orthophosphate <=> Hypoxanthine + 2-Deoxy-D-ribose 1-phosphate (R02748, EC 2.4.2.1). Catalysed by purine-nucleoside phosphorylase: deoD.
* IDP <=> ITP. ATP + IDP <=> ADP + ITP (R00722, EC 2.7.4.6). Catalysed by nucleoside-diphosphate kinase: ndk.
* dAMP <=> dADP. ATP + dAMP <=> ADP + dADP (R01547, EC 2.7.4.3). Catalysed by adenylate kinase: adk.
* dAMP => Deoxyadenosine. dAMP + H2O <=> Deoxyadenosine + Orthophosphate (R02088, EC 3.1.3.5). Catalysed by 5'-nucleotidase: YBT1520_19655, YBT1520_21825, YBT1520_26480; 5'-nucleotidase / UDP-sugar diphosphatase: YBT1520_13990.
* Deoxyadenosine => dAMP. ATP + Deoxyadenosine <=> ADP + dAMP (R02089, EC 2.7.1.76). Catalysed by deoxyadenosine/deoxycytidine kinase: YBT1520_00070.
* Deoxyadenosine <=> Adenine. Deoxyadenosine + Orthophosphate <=> Adenine + 2-Deoxy-D-ribose 1-phosphate (R02557, EC 2.4.2.1). Catalysed by purine-nucleoside phosphorylase: deoD.

Modules complete in this genome
* Adenine ribonucleotide biosynthesis, IMP => ADP,ATP (M00049)
* Guanine ribonucleotide biosynthesis, IMP => GDP,GTP (M00050)
* Pyrimidine ribonucleotide biosynthesis, UMP => UDP/UTP,CDP/CTP (M00052)
* Deoxyribonucleotide biosynthesis, ADP/GDP/CDP/UDP => dATP/dGTP/dCTP/dUTP (M00053)
